Citric Acid Cycle in Achromobacter xylosoxidans
Subsystem of Achromobacter xylosoxidans GCA_900475575.1 (cristalzucsd/Achromobacter_xylosoxidans), a genome-scale metabolic model of Achromobacter xylosoxidans. It holds 11 reactions and 23 genes.
The model file names no subsystems; reactions are grouped by the subsystem or pathway that their identifiers have in BiGG, VMH, KEGG or MetaCyc, so a group may be only a fragment of its pathway.

reaction | equation | compartment | EC | gene rule | PMID
Fumarase | Fumarate + H2O <=> L-Malate | cytoplasm | 4.2.1.2 | G_SQG70466__46__1 [SQG70466.1] or G_SQG70466__46__1 [SQG70466.1] or G_SQG70466__46__1 [SQG70466.1] | -
Malate dehydrogenase | NAD+ + L-Malate <=> H+ + Oxaloacetate + NADH | cytoplasm | 1.1.1.37, 1.1.1.299 | G_SQG70059__46__1 [SQG70059.1] or G_SQG71092__46__1 [SQG71092.1] or G_SQG71479__46__1 [SQG71479.1] or G_SQG75882__46__1 [SQG75882.1] | -
Citrate synthase | Acetyl-CoA + H2O + Oxaloacetate => H+ + Citrate + CoA | cytoplasm | 2.3.3.16, 2.3.3.1, 2.3.3.3 | G_SQG71099__46__1 [SQG71099.1] | -
Aconitase (half-reaction A, Citrate hydro-lyase) | Citrate <=> H2O + Cis-Aconitate | cytoplasm | 4.2.1.3 | G_SQG76408__46__1 [SQG76408.1] or G_SQG76834__46__1 [SQG76834.1] or G_SQG77232__46__1 [SQG77232.1] | -
Aconitase (half-reaction B, Isocitrate hydro-lyase) | H2O + Cis-Aconitate <=> Isocitrate | cytoplasm | 4.2.1.3 | G_SQG76408__46__1 [SQG76408.1] or G_SQG76834__46__1 [SQG76834.1] or G_SQG77232__46__1 [SQG77232.1] | -
Isocitrate dehydrogenase (NADP) | NADP+ + Isocitrate <=> 2-Oxoglutarate + NADPH + CO2 | cytoplasm | 1.1.1.42 | G_SQG74213__46__1 [SQG74213.1] or G_SQG70793__46__1 [SQG70793.1] | -
2-Oxogluterate dehydrogenase | 2-Oxoglutarate + NAD+ + CoA => NADH + CO2 + Succinyl-CoA | cytoplasm | 1.2.1.52, 2.3.1.61, 1.8.1.4, 1.2.4.2 | G_SQG71110__46__1 [SQG71110.1] or G_SQG71111__46__1 [SQG71111.1] or (G_SQG71112__46__1 [SQG71112.1] and G_SQG71905__46__1 [SQG71905.1] and G_SQG71952__46__1 [SQG71952.1] and G_SQG72185__46__1 [SQG72185.1] and G_SQG77706__46__1 [SQG77706.1]) | -
Succinyl-CoA synthetase (ADP-forming) | ATP + Succinate + CoA <=> ADP + Phosphate + Succinyl-CoA | cytoplasm | 6.2.1.5 | G_SQG71312__46__1 [SQG71312.1] and G_SQG71313__46__1 [SQG71313.1] | -
Malate oxidase | O2 + L-Malate => Hydrogen peroxide + Oxaloacetate | cytoplasm | 1.1.5.4 | G_SQG74155__46__1 [SQG74155.1] | -
Malate dehydrogenase (ubiquinone 8 as acceptor) | L-Malate + Ubiquinone-8 => Ubiquinol-8 + Oxaloacetate | cytoplasm | - | G_SQG74155__46__1 [SQG74155.1] | -
Fumarate reductase | Fumarate + 2-Demethylmenaquinol 8 => 2-Demethylmenaquinone 8 + Succinate | cytoplasm | 1.3.99.1 | G_SQG70130__46__1 [SQG70130.1] or G_SQG77739__46__1 [SQG77739.1] or G_SQG77739__46__1 [SQG77739.1] | -

Genes: G_SQG71099__46__1, G_SQG74213__46__1, G_SQG70793__46__1, G_SQG70059__46__1, G_SQG71092__46__1, G_SQG71479__46__1, G_SQG75882__46__1, G_SQG71110__46__1, G_SQG71111__46__1, G_SQG71112__46__1, G_SQG71905__46__1, G_SQG71952__46__1, G_SQG72185__46__1, G_SQG77706__46__1, G_SQG76408__46__1, G_SQG76834__46__1, G_SQG77232__46__1, G_SQG70466__46__1, G_SQG74155__46__1, G_SQG71312__46__1, G_SQG71313__46__1, G_SQG70130__46__1, G_SQG77739__46__1